# Lysine degradation - Salmonella enterica subsp. enterica serovar Javiana
KEGG pathway senj00310
Organism: Salmonella enterica subsp. enterica serovar Javiana (Prokaryotes > Bacteria > Enterobacteria > Salmonella)
Genes are placed on KEGG's reference pathway by orthology. The organism may not use every step.
Class: Metabolism > Amino acid metabolism

[Lysine degradation, bacteria, L-lysine => succinate (module M00956, complete in this genome)]
1. L-Lysine => Cadaverine. L-Lysine <=> Cadaverine + CO2 (R00462, EC 4.1.1.18). Catalysed by lysine decarboxylase: CFSAN001992_09805, CFSAN001992_20740.
2. Cadaverine => 5-Aminopentanal. Cadaverine + 2-Oxoglutarate <=> 5-Aminopentanal + L-Glutamate (R12214, EC 2.6.1.82). Catalysed by putrescine aminotransferase: CFSAN001992_17445.
3. 5-Aminopentanal => 5-Aminopentanoate. 5-Aminopentanal + NAD+ + H2O <=> 5-Aminopentanoate + NADH + H+ (R12215, EC 1.2.1.19). Catalysed by aminobutyraldehyde dehydrogenase: CFSAN001992_03545.
4. 5-Aminopentanoate <=> 5-Oxopentanoate. 5-Aminopentanoate + 2-Oxoglutarate <=> 5-Oxopentanoate + L-Glutamate (R02274, EC 2.6.1.48). Catalysed by 4-aminobutyrate aminotransferase / (S)-3-amino-2-methylpropionate transaminase / 5-aminovalerate transaminase: CFSAN001992_19560.
5. 5-Oxopentanoate <=> Glutarate. 5-Oxopentanoate + NAD+ + H2O <=> Glutarate + NADH + H+ (R02401, EC 1.2.1.20). Catalysed by succinate-semialdehyde dehydrogenase / glutarate-semialdehyde dehydrogenase: CFSAN001992_11360, gabD (CFSAN001992_19565).
6. Glutarate + 2-Oxoglutarate => (S)-2-Hydroxyglutarate + Succinate. Glutarate + 2-Oxoglutarate + Oxygen <=> (S)-2-Hydroxyglutarate + Succinate + CO2 (R12216, EC 1.14.11.64). Catalysed by glutarate dioxygenase: CFSAN001992_19575.
7. (S)-2-Hydroxyglutarate => 2-Oxoglutarate. (S)-2-Hydroxyglutarate + Quinone <=> 2-Oxoglutarate + Hydroquinone (R12217, EC 1.1.5.13). Catalysed by (S)-2-hydroxyglutarate dehydrogenase: CFSAN001992_19570.

[Lysine degradation, bacteria, L-lysine => glutarate => succinate/acetyl-CoA (module M00957, partly present)]
1. L-Lysine => 5-Aminopentanamide. Reaction R00449. No gene is listed for this step.
2. 5-Aminopentanamide => 5-Aminopentanoate. Reaction R02273. No gene is listed for this step.
3. 5-Aminopentanoate <=> 5-Oxopentanoate. Reaction R02274 (CFSAN001992_19560), as in step 4 of module M00956.
4. 5-Oxopentanoate <=> Glutarate. Reaction R02401 (CFSAN001992_11360, gabD), as in step 5 of module M00956.
5. Glutarate + 2-Oxoglutarate => (S)-2-Hydroxyglutarate + Succinate. Reaction R12216 (CFSAN001992_19575), as in step 6 of module M00956.
6. (S)-2-Hydroxyglutarate => 2-Oxoglutarate. Reaction R12217 (CFSAN001992_19570), as in step 7 of module M00956.
7. From the product of step 4: Glutarate => Glutaryl-CoA. Reaction R13035. No gene is listed for this step.
8. Glutaryl-CoA => Crotonoyl-CoA. Reaction R02488. No gene is listed for this step.
9. Crotonoyl-CoA => (S)-3-Hydroxybutanoyl-CoA. (S)-3-Hydroxybutanoyl-CoA <=> Crotonoyl-CoA + H2O (R03026, EC 4.2.1.17). Catalysed by 3-hydroxyacyl-CoA dehydrogenase / enoyl-CoA hydratase / 3-hydroxybutyryl-CoA epimerase: fadJ (CFSAN001992_21645); 3-hydroxyacyl-CoA dehydrogenase / enoyl-CoA hydratase / 3-hydroxybutyryl-CoA epimerase / enoyl-CoA isomerase: fadB (CFSAN001992_13770).
10. (S)-3-Hydroxybutanoyl-CoA <=> Acetoacetyl-CoA. (S)-3-Hydroxybutanoyl-CoA + NAD+ <=> Acetoacetyl-CoA + NADH + H+ (R01975, EC 1.1.1.35). Catalysed by 3-hydroxyacyl-CoA dehydrogenase / enoyl-CoA hydratase / 3-hydroxybutyryl-CoA epimerase: fadJ; 3-hydroxyacyl-CoA dehydrogenase / enoyl-CoA hydratase / 3-hydroxybutyryl-CoA epimerase / enoyl-CoA isomerase: fadB.
11. Acetoacetyl-CoA => Acetyl-CoA. 2 Acetyl-CoA <=> CoA + Acetoacetyl-CoA (R00238, EC 2.3.1.9). Catalysed by acetyl-CoA C-acetyltransferase: CFSAN001992_18475.

[Further reactions]
  L-Lysine <=> D-Lysine (R00460, EC 5.1.1.10). Catalysed by amino-acid racemase: CFSAN001992_18495.
  2-Oxoadipate => (R)-2-Hydroxyglutarate. 2-Oxoadipate + Oxygen <=> (R)-2-Hydroxyglutarate + CO2 (R13011, EC 1.13.11.93). Catalysed by 2-oxoadipate dioxygenase/decarboxylase: CFSAN001992_03415.
  (R)-2-Hydroxyglutarate <=> 2-Oxoglutarate (R13036, EC 1.1.-.-). Catalysed by (R)-2-hydroxyglutarate dehydrogenase: CFSAN001992_04775.
  [Dihydrolipoyllysine-residue succinyltransferase] S-glutaryldihydrolipoyllysine => Glutaryl-CoA. Glutaryl-CoA + Enzyme N6-(dihydrolipoyl)lysine <=> CoA + [Dihydrolipoyllysine-residue succinyltransferase] S-glutaryldihydrolipoyllysine (R02571, EC 2.3.1.61). Catalysed by 2-oxoglutarate dehydrogenase E2 component (dihydrolipoamide succinyltransferase): CFSAN001992_07705.
  Enzyme N6-(dihydrolipoyl)lysine => Enzyme N6-(lipoyl)lysine. Enzyme N6-(dihydrolipoyl)lysine + NAD+ <=> Enzyme N6-(lipoyl)lysine + NADH + H+ (R07618, EC 1.8.1.4). Catalysed by dihydrolipoyl dehydrogenase: CFSAN001992_10220.
  D-Lysine => Cadaverine. D-Lysine <=> Cadaverine + CO2 (R12305, EC 4.1.1.116). Catalysed by D-ornithine/D-lysine decarboxylase: CFSAN001992_21780.

[Modules complete in this genome]
  Lysine degradation, bacteria, L-lysine => succinate (M00956)
